# Phosphatidylethanolamine Biosynthesis PE(16:0/20:1(11Z)) (SMP0071379, PW072395)

Organism: Mus musculus
Category: Metabolic
Propagated by homology from PW016028

## Steps
1. PC(16:0/20:1(11Z)) + L-Serine => Choline + PS(16:0/20:1(11Z)); catalyst: Phosphatidylserine synthase 1 (Ptdss1); EC 2.7.8.-
2. Transport: PS(16:0/20:1(11Z)) [Endoplasmic Reticulum Membrane] => PS(16:0/20:1(11Z)) [Mitochondrial Inner Membrane]
3. PS(16:0/20:1(11Z)) => PE(16:0/20:1(11Z)) + Carbon dioxide; catalyst: Phosphatidylserine decarboxylase proenzyme, mitochondrial (Pisd)
4. Transport: PE(16:0/20:1(11Z)) [Endoplasmic Reticulum Membrane] => PE(16:0/20:1(11Z)) [Mitochondrial Inner Membrane]
5. Ethanolamine + Adenosine triphosphate => Adenosine diphosphate + Hydrogen Ion + O-Phosphoethanolamine; catalyst: Choline kinase alpha (Chka); EC 2.7.1.82
6. Cytidine triphosphate + O-Phosphoethanolamine => CDP-Ethanolamine + Pyrophosphate; catalyst: Ethanolamine-phosphate cytidylyltransferase (Pcyt2); EC 2.7.7.14
7. DG(16:0/20:1(11Z)/0:0) + CDP-Ethanolamine => Cytidine monophosphate + PE(16:0/20:1(11Z)); catalyst: Choline/ethanolaminephosphotransferase 1 (Cept1)

## Linked pathways
Phosphatidylcholine Biosynthesis via PC(16:0/20:1(11Z))

## Proteins
Phosphatidylserine synthase 1 (Ptdss1, Q99LH2); Ethanolamine-phosphate cytidylyltransferase (Pcyt2, Q922E4); Choline kinase alpha (Chka, O54804); Choline/ethanolaminephosphotransferase 1 (Cept1, Q8BGS7); Phosphatidylserine decarboxylase proenzyme, mitochondrial (Pisd, Q8BSF4)

## Metabolites
Adenosine diphosphate; Adenosine triphosphate; CDP-Ethanolamine; Carbon dioxide; Choline; Cytidine monophosphate; Cytidine triphosphate; DG(16:0/20:1(11Z)/0:0); Ethanolamine; Hydrogen Ion; L-Serine; O-Phosphoethanolamine; PC(16:0/20:1(11Z)); PE(16:0/20:1(11Z)); PS(16:0/20:1(11Z)); Pyrophosphate

## Summary
Phosphatidylethanolamines (PE) are a class of phospholipids that incorporate a phosphoric acid headgroup into a diacylglycerol backbone. They are the second most abundant phospholipid in eukaryotic cell membranes, and contrary to phosphatidylcholine, it is concentrated with phosphatidylserine in the cell membrane's inner leaflet. In the visualization, all enzymes that are dark green in colour are membrane-localized. The first pathway synthesizes phosphatidylethanolamine from ethanolamine via the Kennedy pathway. First, the cytosol-localized enzyme choline/ethanolamine kinase catalyzes the conversion of choline into phosphocholine. Second, choline-phosphate cytidylyltransferase, localized to the endoplasmic reticulum membrane, catalyzes the conversion of phosphocholine to CDP-choline. Last, choline/ethanolaminephosphotransferase catalyzes phosphatidylcholine biosynthesis from CDP-choline. It requires either magnesium or manganese ions as cofactors. Phosphatidylethanolamine is also synthesized from phosphatidylserine at the mitochondrial inner membrane by phosphatidylserine decarboxylase. Phosphatidylserine, itself, is synthesized using a base-exchange reaction with phosphatidylcholine. This reaction is catalyzed by phosphatidylserine synthase which is located in the endoplasmic reticulum membrane.